Propanoate metabolism - Actinobacillus pleuropneumoniae AP76 (serotype 7)
KEGG pathway apa00640
Organism: Actinobacillus pleuropneumoniae AP76 (serotype 7) (Prokaryotes > Bacteria > other Gammaproteobacteria > Actinobacillus)
Genes are placed on KEGG's reference pathway by orthology. The organism may not use every step.
Class: Metabolism > Carbohydrate metabolism

Reactions
* Propenoyl-CoA <=> 3-Hydroxypropionyl-CoA. 3-Hydroxypropionyl-CoA <=> Propenoyl-CoA + H2O (R03045, EC 4.2.1.17). Catalysed by 3-hydroxyacyl-CoA dehydrogenase / enoyl-CoA hydratase / 3-hydroxybutyryl-CoA epimerase: fadJ (APP7_0947).
* Propanoyl phosphate <=> Propanoyl-CoA. Propanoyl-CoA + Orthophosphate <=> Propanoyl phosphate + CoA (R00921, EC 2.3.1.8). Catalysed by phosphate acetyltransferase: pta (APP7_0685).
* 2-Oxobutanoate <=> Propanoyl-CoA. 2-Oxobutanoate + CoA <=> Propanoyl-CoA + Formate (R06987, EC 2.3.1.54). Catalysed by formate C-acetyltransferase: pflB (APP7_1092).
* Enzyme N6-(dihydrolipoyl)lysine => Enzyme N6-(lipoyl)lysine. Enzyme N6-(dihydrolipoyl)lysine + NAD+ <=> Enzyme N6-(lipoyl)lysine + NADH + H+ (R07618, EC 1.8.1.4). Catalysed by dihydrolipoyl dehydrogenase: lpdA (APP7_0832).
* Propanoate <=> Propanoyl phosphate. ATP + Propanoate <=> ADP + Propanoyl phosphate (R01353, EC 2.7.2.1). Catalysed by acetate kinase: ackA (APP7_0686).
* Acetyl-CoA => Malonyl-CoA. ATP + Acetyl-CoA + HCO3- <=> ADP + Orthophosphate + Malonyl-CoA (R00742, EC 6.4.1.2). Catalysed by acetyl-CoA carboxylase, biotin carboxylase subunit: accC (APP7_1955); acetyl-CoA carboxylase carboxyl transferase subunit alpha: accA (APP7_1546); acetyl-CoA carboxylase carboxyl transferase subunit beta: accD (APP7_0676); acetyl-CoA carboxylase biotin carboxyl carrier protein: accB (APP7_1954).
* Succinate <=> Succinyl-CoA. ATP + Succinate + CoA <=> ADP + Orthophosphate + Succinyl-CoA (R00405, EC 6.2.1.5). Catalysed by succinyl-CoA synthetase alpha subunit: sucD (APP7_0528); succinyl-CoA synthetase beta subunit: sucC (APP7_0529).
* Glycerone phosphate => Methylglyoxal. Glycerone phosphate <=> Methylglyoxal + Orthophosphate (R01016, EC 4.2.3.3). Catalysed by methylglyoxal synthase: mgsA (APP7_1558).
* Propane-1,2-diol <=> (S)-Lactaldehyde. Propane-1,2-diol + NAD+ <=> (S)-Lactaldehyde + NADH + H+ (R02257, EC 1.1.1.77). Catalysed by lactaldehyde reductase: APP7_1750.
